One subsystem of Path2Models BMID000000141590, a genome-scale metabolic model of Bacillus anthracis str. 'Ames Ancestor': 1 reaction and 1 gene.
The model assigns no subsystems; reactions are grouped by the KEGG pathway of their KEGG reaction, so a group may be only a fragment of its pathway. Arrows are two-way because the pipeline did not curate directions.

1. dTDPglucose 4,6-hydro-lyase, EC 4.2.1.46
   H2O + dTDP-4-dehydro-6-deoxy-alpha-D-glucose <=> dTDP-alpha-D-glucose  (intracellular)
   Genes: rfbB [GBAA_1230]
   KEGG R06513

Subsystem: Biosynthesis of vancomycin group antibiotics